Phenylalanine, tyrosine and tryptophan biosynthesis in an organism or community that the file does not name
Subsystem of GCF_009874195.1 (pascalaldo/bigg_models_data), a genome-scale metabolic model of an organism or community that the file does not name. It holds 5 reactions and 4 genes.
The model file names no subsystems; reactions are grouped by the subsystem or pathway that their identifiers have in BiGG, VMH, KEGG or MetaCyc, so a group may be only a fragment of its pathway.

reaction | equation | compartment | EC | gene rule | PMID
ANS2: Anthranilate synthase 2 | Chorismate + Ammonium → Anthranilate + H2O + H+ + Pyruvate | cytosol | 4.1.3.27 | CLOINNGCF_009874195_09935 and CLOINNGCF_009874195_09940 | -
AROAT: Prephenate transaminase | L-Glutamate + H+ + Prephenate ⇌ L-Arogenate + 2-Oxoglutarate | cytosol | - | - | -
ARNO | L-Arogenate + NAD+ → CO2 + H+ + NADH + L-Tyrosine | cytosol | - | CLOINNGCF_009874195_14445 | -
AROH: L-Arogenate hydro-lyase | L-Arogenate → CO2 + H2O + L-Phenylalanine | cytosol | 4.2.1.51, 4.2.1.91 | CLOINNGCF_009874195_14470 | -
C4HP | 3-(4-Hydroxyphenyl)pyruvate + H+ ⇌ 4-Hydroxyphenylacetaldehyde + CO2 | cytosol | - | - | -

Genes: CLOINNGCF_009874195_09935, CLOINNGCF_009874195_09940, CLOINNGCF_009874195_14445, CLOINNGCF_009874195_14470